Galactose metabolism in an organism or community that the file does not name
Subsystem of P_capillosus (behzadk/ParaGEM), a genome-scale metabolic model of an organism or community that the file does not name. It holds 3 reactions and 2 genes.
The model file names no subsystems; reactions are grouped by the subsystem or pathway that their identifiers have in BiGG, VMH, KEGG or MetaCyc, so a group may be only a fragment of its pathway.

1. Galactose 1 phosphate uridylyltransferase, EC 2.7.7.64
   Alpha-D-Galactose 1-phosphate + H+ + UTP <=> Diphosphate + UDPgalactose  (cytosol)
   Genes: EDM97547_1

2. Beta-glucuronidase (tryptophanyl)
   H2O + Tryptophanyl-beta-D-glucuronide => D-Glucuronate + H+ + L-Tryptophan  (cytosol)
   Genes: EDM97803_1

3. Glucuronosyltransferase (tryptophanyl)
   L-Tryptophan + UDP-D-glucuronate <=> UDP + Tryptophanyl-beta-D-glucuronide  (cytosol)